1382921.3 (emmamglass/PATHGENN): Phenylalanine, tyrosine and tryptophan biosynthesis
Organism: Helicobacter pylori oki112
18 reactions and 21 genes.
The model file names no subsystems; reactions are grouped by the subsystem or pathway that their identifiers have in BiGG, VMH, KEGG or MetaCyc, so a group may be only a fragment of its pathway.
Gene identifiers with a prefix, such as ipo:Ilyop_1568, appear to be sequence matches in KEGG and can belong to other species.

- Pretyrosine + H+ => H2O + CO2 + L-Phenylalanine in the cytosol. L-Arogenate hydro-lyase (decarboxylating) (EC 4.2.1.51, 4.2.1.91), encoded by ipo:Ilyop_1568 or lri:NCTC12151_00836.
- H2O + Phosphoenolpyruvate + D-Erythrose4-phosphate => DAHP + Phosphate in the cytosol. Dahpsyn-Rxn.N (EC 2.5.1.54, 4.1.2.15), encoded by hpyb:HPOKI102_00960.
- DAHP => Phosphate + 5-Dehydroquinate in the cytosol. 3-Dehydroquinate-Synthase-Rxn.D (EC 4.2.3.4), encoded by hpyb:HPOKI102_01720.
- 5-Dehydroquinate <=> 3-Dehydroshikimate + H2O in the cytosol. 3-DEHYDROQUINATE-DEHYDRATASE-RXN (EC 4.2.1.10), encoded by hpyb:HPOKI102_02350.
- NADP + Shikimate <=> NADPH + H+ + 3-Dehydroshikimate in the cytosol. Shikimate 5-Dehydrogenase (EC 1.1.1.25, 1.1.1.282), encoded by hpyc:HPOKI112_06645.
- Shikimate + ATP <=> 3-phosphoshikimate + ADP + H+ in the cytosol. ATP:shikimate 3-phosphotransferase (EC 2.7.1.71), encoded by hpyb:HPOKI102_01085.
- Phosphoenolpyruvate + 3-phosphoshikimate => Phosphate + 5-O--1-Carboxyvinyl-3-phosphoshikimate in the cytosol. 3-Phosphoshikimate 1-Carboxyvinyltransferase (EC 2.5.1.19), encoded by hpyc:HPOKI112_05565 or rar:RIA_1481.
- 5-O--1-Carboxyvinyl-3-phosphoshikimate => Phosphate + Chorismate in the cytosol. Chorismate Synthase (EC 4.2.3.5), encoded by hpyo:HPOK113_0677.
- L-Glutamine + Chorismate => Pyruvate + L-Glutamate + H+ + Anthranilate in the cytosol. ANS (EC 4.1.3.27), encoded by hpyc:HPOKI112_06805 or hpyc:HPOKI112_06810 or hpy:HP1282.
- Anthranilate + PRPP => N-5-phosphoribosyl-anthranilate + PPi + H+ in the cytosol. ANPRT (EC 2.4.2.18), encoded by hpyc:HPOKI112_06800 or daa:AKL17_1428.
- N-5-phosphoribosyl-anthranilate <=> 1-(2-carboxyphenylamino)-1-deoxyribulose 5-phosphate in the cytosol. Pra Isomerase (EC 5.3.1.24), encoded by hpyc:HPOKI112_06795.
- 1-(2-carboxyphenylamino)-1-deoxyribulose 5-phosphate + H+ => Indoleglycerol phosphate + H2O + CO2 in the cytosol. 1-(2-Carboxyphenylamino)-1-deoxy-D-ribulose-5-phosphate (EC 4.1.1.48), encoded by hpyc:HPOKI112_01670 or hpyc:HPOKI112_06795.
- Indoleglycerol phosphate <=> indol + Glyceraldehyde3-phosphate in the cytosol. (1S,2R)-1-C-(Indol-3-Yl)Glycerol 3-Phosphate D-Glyceraldehyde-3-Phosphate-Lyase (EC 4.1.2.8, 4.2.1.20), encoded by hpyb:HPOKI102_06775 or hpyb:HPOKI102_06770.
- L-Serine + indol => L-Tryptophan + H2O in the cytosol. L-Serine hydro-lyase (adding indoleglycerol-phosphate) (EC 4.2.1.122, 4.2.1.20), encoded by hpyb:HPOKI102_06775 or hpyb:HPOKI102_06770.
- NH3 + Chorismate => H2O + Pyruvate + H+ + Anthranilate in the cytosol. Chorismate Pyruvate-Lyase (Amino-Accepting; Anthranilate-Forming) (EC 4.1.3.27), encoded by hpyc:HPOKI112_06805 or hpyc:HPOKI112_06810 or hpy:HP1282.
- Chorismate => Prephenate in the cytosol. Chorismate Mutase (EC 5.4.99.5), encoded by hpyb:HPOKI102_01760.
- Prephenate + H+ => H2O + CO2 + Phenylpyruvate in the cytosol. Prephenate Dehydratase (EC 4.2.1.51, 4.2.1.91), encoded by ipo:Ilyop_1568 or lri:NCTC12151_00836.
- NAD + Prephenate => NADH + CO2 + p-hydroxyphenylpyruvate in the cytosol. Prephenate Dehydrogenase (EC 1.3.1.12), encoded by hpyc:HPOKI112_00370.